AGORA2 Escherichia coli O104 H4 str C236 11: genome-scale metabolic model of Escherichia coli O104 H4 str C236 11 (version 2.01)
AGORA2 reconstructs the metabolism of human-associated microbes: drafts from KBase/ModelSEED refined with the DEMETER pipeline (Heinken et al. 2023, PMID 36658342).

The model has 3625 reactions, 3139 metabolites and 1396 genes. Metabolites by compartment: cytosol 2015, extracellular space 562, periplasm 562.

Subsystems (reactions, genes):
- Transport, periplasmatic: 1159, 0
- Exchange/demand reaction: 582, 116
- Glycerophospholipid metabolism: 205, 76
- Drug metabolism: 185, 4
- Fatty acid synthesis: 132, 11
- Nucleotide interconversion: 86, 74
- Arginine and proline metabolism: 44, 65
- Reactions with no subsystem: 41, 20
- Cell wall biosynthesis: 39, 36
- Glycolysis/gluconeogenesis: 38, 71
- Pyruvate metabolism: 35, 72
- Xenobiotics metabolism: 34, 43
- Pentose and glucuronate interconversions: 33, 48
- Phenylalanine metabolism: 33, 41
- Fructose and mannose metabolism: 33, 54
- Valine, leucine, and isoleucine metabolism: 32, 36
- Pentose phosphate pathway: 32, 44
- Lipopolysaccharide biosynthesis: 31, 32
- Methionine and cysteine metabolism: 30, 42
- Ubiquinone and other terpenoid-quinone biosynthesis: 29, 18
- Folate metabolism: 29, 36
- Citric acid cycle: 26, 38
- Starch and sucrose metabolism: 25, 29
- Flavonoid, isoflavonoid, and polyphenol metabolism: 24, 22
- Glycine, serine, alanine, and threonine metabolism: 23, 44
- Pyrimidine synthesis: 23, 22
- Lysine metabolism: 21, 23
- Fatty acid oxidation: 21, 20
- Vitamin B12 metabolism: 21, 14
- Glyoxylate and dicarboxylate metabolism: 20, 42
- Aminosugar metabolism: 20, 36
- NAD metabolism: 20, 27
- Terpenoid backbone biosynthesis: 20, 16
- Biotin metabolism: 19, 12
- Tryptophan metabolism: 18, 25
- Peptide metabolism: 18, 10
- Propanoate metabolism: 17, 30
- Purine catabolism: 17, 25
- Galactose metabolism: 17, 23
- Pyrimidine catabolism: 16, 20
- Histidine metabolism: 16, 19
- Vitamin B6 metabolism: 15, 19
- Miscellaneous: 15, 32
- Thiamine metabolism: 15, 23
- Vitamin B2 metabolism: 14, 18
- CoA synthesis: 13, 11
- Glutamate metabolism: 13, 21
- Sulfur metabolism: 13, 21
- Purine synthesis: 13, 13
- Sphingolipid metabolism: 13, 7
- Glutathione metabolism: 12, 24
- Alanine and aspartate metabolism: 12, 18
- Inositol phosphate metabolism: 11, 10
- Tyrosine metabolism: 9, 22
- Butanoate metabolism: 9, 8
- Urea cycle: 9, 20
- Heme synthesis: 9, 10
- Ascorbate and aldarate metabolism: 8, 10
- Beta-alanine metabolism: 8, 20
- N-glycan degradation: 7, 7
- Nitrogen metabolism: 7, 6
- Bile acid metabolism: 6, 2
- Plant polysaccharide degradation: 6, 6
- Nucleotide sugar metabolism: 6, 11
- Others: 6, 8
- Vitamin A metabolism: 6, 15
- Methane metabolism: 5, 6
- O-glycan degradation: 5, 3
- Unassigned: 5, 9
- Aminobenzoate degradation: 4, 5
- Nucleotide salvage pathway: 4, 6
- Phenylpropanoid biosynthesis: 4, 2
- Cholesterol metabolism: 4, 4
- Squalene and cholesterol synthesis: 4, 9
- Geraniol degradation: 4, 9
- Zeatin biosynthesis: 3, 4
- Fluorobenzoate degradation: 3, 1
- Benzoate degradation: 3, 2
- Steroid metabolism: 3, 5
- Tetrahydrobiopterin metabolism: 3, 2
- Fatty acid biosynthesis: 3, 2
- Selenoamino acid metabolism: 3, 5
- ROS detoxification: 3, 9
- Toluene degradation: 2, 3
- Atrazine degradation: 2, 2
- Oxidative phosphorylation: 2, 3
- Biosynthesis of siderophore group nonribosomal peptides: 2, 3
- Polyketide sugar unit biosynthesis: 2, 1
- Nicotine degradation: 2, 2
- Primary amine metabolism: 2, 2
- Diterpenoid biosynthesis: 2, 1
- tRNA Charging: 2, 3
- Bile acid synthesis: 2, 12
- Taurine and hypotaurine metabolism: 2, 7
- Histone phosphorylation: 2, 5
- Limonene and pinene degradation: 2, 3
- Naphthalene degradation: 2, 2
- CoA catabolism: 2, 3
- Carbon fixation pathways in prokaryotes: 1, 4
- Glycine, serine and threonine metabolism: 1, 1
- Ether lipid metabolism: 1, 1
- Transport, extracellular: 1, 0
- C5-branched dibasic acid metabolism: 1, 2
- Heparan sulfate degradation: 1, 2
- Glycosphingolipid metabolism: 1, 1
- Arachidonic acid metabolism: 1, 2
- D-Arginine and D-ornithine metabolism: 1, 2
- Cyanoamino acid metabolism: 1, 3
- Lipoate metabolism: 1, 2
- Carbon fixation in photosynthetic organisms: 1, 1
- Isoquinoline alkaloid biosynthesis: 1, 1